Phenylalanine, tyrosine and tryptophan biosynthesis in an organism or community that the file does not name
Subsystem of P2_G8 (Mvgnu/glyclact), a genome-scale metabolic model of an organism or community that the file does not name. It holds 4 reactions and 2 genes.
The model file names no subsystems; reactions are grouped by the subsystem or pathway that their identifiers have in BiGG, VMH, KEGG or MetaCyc, so a group may be only a fragment of its pathway.

1. Anthranilate synthase 2 (ANS2), EC 4.1.3.27
   Chorismate + Ammonium → Anthranilate + H2O + H+ + Pyruvate  (cytosol)
   Genes: MBJDDIIC_01484 or (MBJDDIIC_01483 and MBJDDIIC_01484)
   KEGG R00985; MetaNetX MNXR95844

2. C4HP
   3-(4-Hydroxyphenyl)pyruvate + H+ ⇌ 4-Hydroxyphenylacetaldehyde + CO2  (cytosol)

3. HPH4CL
   4-Hydroxyphenylacetate + H+ → CO2 + 4-methylphenol  (cytosol)

4. SKDH_1
   3-Dehydroshikimate + H+ + NADH → NAD+ + Shikimate  (cytosol)

Genes: MBJDDIIC_01484, MBJDDIIC_01483